1919250.0 (lanl/friendlyNets): Valine, leucine and isoleucine degradation
Organism: Truepera sp. bin119
18 reactions and 9 genes.
The model file names no subsystems; reactions are grouped by the subsystem or pathway that their identifiers have in BiGG, VMH, KEGG or MetaCyc, so a group may be only a fragment of its pathway.

- Propionyl-CoA + ATP + H2CO3 → D-methylmalonyl-CoA + ADP + Phosphate + H+ in the cytosol. Propanoyl-CoA:carbon-dioxide ligase (ADP-forming) (EC 6.4.1.3), encoded by MCY4353770.1.
- 2-methyl-3-hydroxy-butyryl-CoA + NAD ⇌ 2-Methylacetoacetyl-CoA + NADH + H+ in the cytosol. (2S,3S)-3-hydroxy-2-methylbutanoyl-CoA:NAD+ oxidoreductase (EC 1.1.1.178, 1.1.1.35), encoded by MCY4354647.1.
- Acetyl-CoA + Propionyl-CoA ⇌ CoA + 2-Methylacetoacetyl-CoA in the cytosol. acetyl-CoA:propanoyl-CoA 2-C-acetyltransferase (EC 2.3.1.16, 2.3.1.9), encoded by MCY4354805.1 or MCY4355559.1.
- Dihydrolipoamide + Isobutyryl-CoA ⇌ CoA + S-(2-Methylpropionyl)-dihydrolipoamide in the cytosol. 2-methylpropanoyl-CoA:enzyme N6-(dihydrolipoyl)lysine S-(2-methylpropanoyl)transferase (EC 2.3.1.168), encoded by MCY4353555.1.
- Lipoamide + 2-Methyl-1-hydroxypropyl-TPP ⇌ TPP + S-(2-Methylpropionyl)-dihydrolipoamide in the cytosol. rxn07431 (EC 1.2.4.4), encoded by MCY4355693.1.
- 3MOP + TPP + H+ → 2-Methyl-1-hydroxybutyl-TPP + CO2 in the cytosol. rxn07434 (EC 1.2.4.4), encoded by MCY4355693.1.
- Lipoamide + 2-Methyl-1-hydroxybutyl-TPP ⇌ S-(2-Methylbutanoyl)-dihydrolipoamide-E + TPP in the cytosol. rxn07435 (EC 1.2.4.4), encoded by MCY4355693.1.
- 3-Methyl-1-hydroxybutyl-TPP + Lipoamide ⇌ S-(3-Methylbutanoyl)-dihydrolipoamide-E + TPP in the cytosol. rxn07433 (EC 1.2.4.4), encoded by MCY4355693.1.
- TPP + H+ + 3-Methyl-2-oxobutanoate → CO2 + 2-Methyl-1-hydroxypropyl-TPP in the cytosol. rxn07430 (EC 1.2.4.4), encoded by MCY4355693.1.
- TPP + H+ + 4MOP → CO2 + 3-Methyl-1-hydroxybutyl-TPP in the cytosol. rxn07432 (EC 1.2.4.4), encoded by MCY4355693.1.
- Isovaleryl-CoA + Dihydrolipoamide ⇌ CoA + S-(3-Methylbutanoyl)-dihydrolipoamide-E in the cytosol. 3-methylbutanoyl-CoA:enzyme N6-(dihydrolipoyl)lysine S-(3-methylbutanoyl)transferase (EC 2.3.1.168), encoded by MCY4353555.1.
- 2-Methylbutyryl-CoA + Dihydrolipoamide ⇌ CoA + S-(2-Methylbutanoyl)-dihydrolipoamide-E in the cytosol. (S)-2-methylbutanoyl-CoA:enzyme N6-(dihydrolipoyl)lysine S-(2-methylbutanoyl)transferase (EC 2.3.1.168), encoded by MCY4353555.1.
- L-Isoleucine + 2-Oxoglutarate ⇌ L-Glutamate + 3MOP in the cytosol. L-Isoleucine:2-oxoglutarate aminotransferase (EC 2.6.1.42), encoded by MCY4354816.1.
- L-Valine + 2-Oxoglutarate ⇌ L-Glutamate + 3-Methyl-2-oxobutanoate in the cytosol. L-Valine:2-oxoglutarate aminotransferase (EC 2.6.1.42, 2.6.1.6), encoded by MCY4354816.1.
- 2-Oxoglutarate + L-Leucine ⇌ 4MOP + L-Glutamate in the cytosol. L-Leucine:2-oxoglutarate aminotransferase (EC 2.6.1.42, 2.6.1.6, 2.6.1.67), encoded by MCY4354816.1.
- Methacrylyl-CoA + H2O ⇌ (S)-3-Hydroxyisobutyryl-CoA in the cytosol. (S)-3-Hydroxyisobutyryl-CoA hydro-lyase (EC 4.2.1.17), encoded by MCY4355304.1.
- 2-methyl-3-hydroxy-butyryl-CoA ⇌ Tiglyl-CoA + H2O in the cytosol. (2S,3S)-3-Hydroxy-2-methylbutanoyl-CoA hydro-liase (EC 4.2.1.17), encoded by MCY4355304.1.
- L-methylmalonyl-CoA ⇌ Succinyl-CoA in the cytosol. (R)-Methylmalonyl-CoA CoA-carbonylmutase (EC 5.4.99.2), encoded by MCY4354609.1.